A KEGG organism pathway
Organism: Brucella melitensis NI (Prokaryotes > Bacteria > Alphaproteobacteria > Brucella) (part 2 of 2)
Derived from the reference map by orthology, which does not show that the pathway is active here.

Further reactions
Acetyl-CoA <=> Malonyl-CoA. ATP + Acetyl-CoA + HCO3- <=> ADP + Orthophosphate + Malonyl-CoA (R00742, EC 6.4.1.2). Catalysed by acetyl-CoA carboxylase, biotin carboxylase subunit: BMNI_I0893; acetyl-CoA carboxylase carboxyl transferase subunit alpha: BMNI_I1931; acetyl-CoA carboxylase carboxyl transferase subunit beta: BMNI_I2005; acetyl-CoA carboxylase biotin carboxyl carrier protein: BMNI_I0894.
Acetaldehyde <=> Acetate. Acetaldehyde + NAD+ + H2O <=> Acetate + NADH + H+ (R00710, EC 1.2.1.3). Catalysed by aldehyde dehydrogenase (NAD+): BMNI_II0627, BMNI_II0958, BMNI_II1000.
Acetate <=> Acetyl-CoA. ATP + Acetate + CoA <=> AMP + Diphosphate + Acetyl-CoA (R00235, EC 6.2.1.1). Catalysed by acetyl-CoA synthetase: BMNI_I1733, BMNI_II0418.
Acetaldehyde <=> Acetate. Acetaldehyde + NADP+ + H2O <=> Acetate + NADPH + H+ (R00711, EC 1.2.1.-). Catalysed by aldehyde dehydrogenase: BMNI_I0199.
Malonyl-CoA <=> Dodecanoyl-[acyl-carrier protein]. Malonyl-CoA + Acetyl-CoA <=> Dodecanoyl-[acyl-carrier protein] (R11671). Catalysed by 3-oxoacyl-[acyl-carrier protein] reductase: BMNI_I0470, BMNI_II0030, BMNI_II0359, BMNI_II0721, BMNI_II0957; enoyl-[acyl-carrier protein] reductase I: BMNI_I0434, BMNI_I2068; [acyl-carrier-protein] S-malonyltransferase: BMNI_I0469.
L-Aspartate <=> Oxaloacetate. L-Aspartate + 2-Oxoglutarate <=> Oxaloacetate + L-Glutamate (R00355, EC 2.6.1.1). Catalysed by aspartate aminotransferase: BMNI_I1443.
Oxaloacetate <=> Phosphoenolpyruvate. ATP + Oxaloacetate <=> ADP + Phosphoenolpyruvate + CO2 (R00341, EC 4.1.1.49). Catalysed by phosphoenolpyruvate carboxykinase (ATP): BMNI_I1991.
Phosphoenolpyruvate + Glycerone <=> Pyruvate + Glycerone phosphate (R01012, EC 2.7.1.121). Catalysed by phosphoenolpyruvate---glycerone phosphotransferase subunit DhaK: BMNI_I1565, BMNI_I1567.
Pyruvate <=> Phosphoenolpyruvate. ATP + Pyruvate <=> ADP + Phosphoenolpyruvate (R00200, EC 2.7.1.40). Catalysed by pyruvate kinase: BMNI_I1678.
Pyruvate <=> Acetyl-CoA. Pyruvate + CoA + NAD+ <=> Acetyl-CoA + CO2 + NADH + H+ (R00209, EC 1.2.1.104). Catalysed by pyruvate dehydrogenase E1 component subunit alpha: BMNI_I1100; pyruvate dehydrogenase E1 component subunit beta: BMNI_I1099; dihydrolipoyl dehydrogenase: BMNI_I1097, BMNI_I1825, BMNI_II0492; pyruvate dehydrogenase E2 component (dihydrolipoyllysine-residue acetyltransferase): BMNI_I1098, BMNI_II0035.
4-Coumarate <=> 4-Hydroxystyrene. 4-Coumarate <=> 4-Hydroxystyrene + CO2 (R02952, EC 4.1.1.102). Catalysed by flavin prenyltransferase: BMNI_II0281.
L-Tyrosine <=> 3-(4-Hydroxyphenyl)pyruvate. L-Tyrosine + 2-Oxoglutarate <=> 3-(4-Hydroxyphenyl)pyruvate + L-Glutamate (R00734, EC 2.6.1.1, 2.6.1.9). Catalysed by aspartate aminotransferase: BMNI_I1443; histidinol-phosphate aminotransferase: BMNI_I0638, BMNI_I1891.
Dimethylallyl diphosphate <=> tRNA containing 6-isopentenyladenosine. Dimethylallyl diphosphate + tRNA adenine <=> Diphosphate + tRNA containing 6-isopentenyladenosine (R01122, EC 2.5.1.75). Catalysed by tRNA dimethylallyltransferase: BMNI_I1345.
Dimethylallyl diphosphate <=> 1-Hydroxy-2-methyl-2-butenyl 4-diphosphate. Dimethylallyl diphosphate + 2 Oxidized ferredoxin + H2O <=> 1-Hydroxy-2-methyl-2-butenyl 4-diphosphate + 2 Reduced ferredoxin + 2 H+ (R08210, EC 1.17.7.4). Catalysed by 4-hydroxy-3-methylbut-2-en-1-yl diphosphate reductase: BMNI_I0487.
Menaquinone <=> Menaquinol. Menaquinone + H+ + NADH <=> Menaquinol + NAD+ (R02964, EC 1.6.5.2). Catalysed by NAD(P)H dehydrogenase (quinone): BMNI_I1023.
Isochorismate <=> (2S,3S)-2,3-Dihydro-2,3-dihydroxybenzoate. Isochorismate + H2O <=> (2S,3S)-2,3-Dihydro-2,3-dihydroxybenzoate + Pyruvate (R03037, EC 3.3.2.1). Catalysed by bifunctional isochorismate lyase / aryl carrier protein: BMNI_II0014.
(2S,3S)-2,3-Dihydro-2,3-dihydroxybenzoate <=> 2,3-Dihydroxybenzoate. (2S,3S)-2,3-Dihydro-2,3-dihydroxybenzoate + NAD+ <=> 2,3-Dihydroxybenzoate + NADH + H+ (R01505, EC 1.3.1.28). Catalysed by 2,3-dihydro-2,3-dihydroxybenzoate dehydrogenase: BMNI_II0013.
2,3-Dihydroxybenzoate <=> Enterochelin. 6 ATP + 3 2,3-Dihydroxybenzoate + 3 L-Serine <=> Enterochelin + 6 AMP + 6 Diphosphate (R07644, EC 6.3.2.14). Catalysed by bifunctional isochorismate lyase / aryl carrier protein: BMNI_II0014; enterobactin synthetase component D / holo-[acyl-carrier protein] synthase: BMNI_II0012; 2,3-dihydroxybenzoate---[aryl-carrier protein] ligase: BMNI_II0015; L-serine---[L-seryl-carrier protein] ligase: BMNI_II0017.
Phylloquinol <=> Phylloquinone. Phylloquinone + NADH + H+ <=> Phylloquinol + NAD+ (R03816, EC 1.6.5.2). Catalysed by NAD(P)H dehydrogenase (quinone): BMNI_I1023.
2-Oxoglutarate <=> Succinyl-CoA. 2-Oxoglutarate + CoA + NAD+ <=> Succinyl-CoA + CO2 + NADH + H+ (R08549, EC 1.2.1.105). Catalysed by 2-oxoglutarate dehydrogenase E1 component: BMNI_I1830; dihydrolipoyl dehydrogenase: BMNI_I1097, BMNI_I1825, BMNI_II0492; 2-oxoglutarate dehydrogenase E2 component (dihydrolipoamide succinyltransferase): BMNI_I1829.
L-Glutamate <=> 2-Oxoglutarate. 2 L-Glutamate + NADP+ <=> L-Glutamine + 2-Oxoglutarate + NADPH + H+ (R00114, EC 1.4.1.13). Catalysed by glutamate synthase (NADPH) large chain: BMNI_II0051; glutamate synthase (NADPH) small chain: BMNI_II0052.
L-Glutamate <=> L-Glutamyl 5-phosphate. ATP + L-Glutamate <=> ADP + L-Glutamyl 5-phosphate (R00239, EC 2.7.2.11). Catalysed by glutamate 5-kinase: BMNI_I1764.
L-Glutamate <=> N-Acetyl-L-glutamate. Acetyl-CoA + L-Glutamate <=> CoA + N-Acetyl-L-glutamate (R00259, EC 2.3.1.1). Catalysed by glutamate N-acetyltransferase / amino-acid N-acetyltransferase: BMNI_I1845.
N-Acetyl-L-glutamate <=> N-Acetyl-L-glutamate 5-phosphate. ATP + N-Acetyl-L-glutamate <=> ADP + N-Acetyl-L-glutamate 5-phosphate (R02649, EC 2.7.2.8). Catalysed by acetylglutamate kinase: BMNI_II0967.
Uroporphyrinogen I <=> Coproporphyrinogen I. Uroporphyrinogen I <=> Coproporphyrinogen I + 4 CO2 (R04972, EC 4.1.1.37). Catalysed by uroporphyrinogen decarboxylase: BMNI_I1967.
Heme <=> Heme O. Heme + H2O + trans,trans-Farnesyl diphosphate <=> Heme O + Diphosphate (R07411, EC 2.5.1.141). Catalysed by heme o synthase: BMNI_I0481.
Heme O <=> Heme A. Heme O + H2O + 2 Acceptor <=> Heme A + 2 Reduced acceptor (R07412, EC 1.17.99.9). Catalysed by heme a synthase: BMNI_I0779.
3-Phospho-D-glycerate <=> 3-Phospho-D-glyceroyl phosphate. ATP + 3-Phospho-D-glycerate <=> ADP + 3-Phospho-D-glyceroyl phosphate (R01512, EC 2.7.2.3). Catalysed by phosphoglycerate kinase: BMNI_I1661.
3-Phospho-D-glycerate <=> 3-Phosphonooxypyruvate. 3-Phospho-D-glycerate + NAD+ <=> 3-Phosphonooxypyruvate + NADH + H+ (R01513, EC 1.1.1.95). Catalysed by D-3-phosphoglycerate dehydrogenase / 2-oxoglutarate reductase: BMNI_I1621, BMNI_II0422.
L-Serine <=> Pyruvate. L-Serine <=> Pyruvate + Ammonia (R00220, EC 4.3.1.17, 4.3.1.19). Catalysed by L-serine dehydratase: BMNI_I1143; threonine dehydratase: BMNI_I1024.
L-Serine <=> O-Phospho-L-serine. O-Phospho-L-serine + H2O <=> L-Serine + Orthophosphate (R00582, EC 3.1.3.3). Catalysed by phosphoserine phosphatase: BMNI_I1346.
O-Phospho-L-serine <=> 3-Phosphonooxypyruvate. O-Phospho-L-serine + 2-Oxoglutarate <=> 3-Phosphonooxypyruvate + L-Glutamate (R04173, EC 2.6.1.52). Catalysed by phosphoserine aminotransferase: BMNI_I1622.
L-Cystathionine <=> L-Homocysteine. L-Cystathionine + H2O <=> L-Homocysteine + Ammonia + Pyruvate (R01286, EC 4.4.1.13). Catalysed by cysteine-S-conjugate beta-lyase: BMNI_I0737.
L-Homocysteine <=> L-Methionine. 5-Methyltetrahydrofolate + L-Homocysteine <=> Tetrahydrofolate + L-Methionine (R00946, EC 2.1.1.13). Catalysed by 5-methyltetrahydrofolate--homocysteine methyltransferase: BMNI_I0187.
2-(2'-Methylthio)ethylmalic acid <=> 3-(2'-Methylthio)ethylmalic acid (R08620, EC 4.2.1.170). Catalysed by 3-isopropylmalate/(R)-2-methylmalate dehydratase large subunit: BMNI_I1812.
2-Oxo-5-methylthiopentanoic acid <=> Homomethionine. 2-Oxo-5-methylthiopentanoic acid + L-Amino acid <=> Homomethionine + 2-Oxo acid (R08622, EC 2.6.1.-). Catalysed by branched-chain amino acid aminotransferase: BMNI_II0622.
D-Glycerate <=> 2-Phospho-D-glycerate. D-Glycerate + ATP <=> 2-Phospho-D-glycerate + ADP (R08572, EC 2.7.1.165). Catalysed by glycerate 2-kinase: BMNI_I0377.
2-Phospho-D-glycerate <=> Phosphoenolpyruvate. 2-Phospho-D-glycerate <=> Phosphoenolpyruvate + H2O (R00658, EC 4.2.1.11). Catalysed by enolase 1/2/3: BMNI_I1103.
2-Phospho-D-glycerate <=> 3-Phospho-D-glycerate (R01518, EC 5.4.2.11). Catalysed by 2,3-bisphosphoglycerate-dependent phosphoglycerate mutase: BMNI_II0993.
Ammonia <=> L-Glutamine. L-Glutamine + H2O <=> L-Glutamate + Ammonia (R00256, EC 3.5.1.2, 6.3.5.5). Catalysed by glutaminase: BMNI_II0322; carbamoyl-phosphate synthase large subunit: BMNI_I1436; carbamoyl-phosphate synthase small subunit: BMNI_I1432; phosphoribosylformylglycinamidine synthase subunit PurQ / glutaminase: BMNI_I0828.
L-Proline <=> (S)-1-Pyrroline-5-carboxylate. L-Proline + NAD+ <=> (S)-1-Pyrroline-5-carboxylate + NADH + H+ (R01248, EC 1.5.1.2). Catalysed by pyrroline-5-carboxylate reductase: BMNI_II0726.
L-Proline <=> (S)-1-Pyrroline-5-carboxylate. L-Proline + NADP+ <=> (S)-1-Pyrroline-5-carboxylate + NADPH + H+ (R01251, EC 1.5.1.2). Catalysed by pyrroline-5-carboxylate reductase: BMNI_II0726.
L-Proline <=> (S)-1-Pyrroline-5-carboxylate. L-Proline + Quinone <=> (S)-1-Pyrroline-5-carboxylate + Hydroquinone (R01253, EC 1.5.5.2). Catalysed by RHH-type transcriptional regulator, proline utilization regulon repressor / proline dehydrogenase / delta 1-pyrroline-5-carboxylate dehydrogenase: BMNI_II0672.
ATP + Glycerol <=> ADP + sn-Glycerol 3-phosphate (R00847, EC 2.7.1.30). Catalysed by glycerol kinase: BMNI_II0409.
Links D-Glyceraldehyde and D-Glycerate. D-Glyceraldehyde + NAD+ + H2O <=> D-Glycerate + NADH + H+ (R01752, EC 1.2.1.3). Catalysed by aldehyde dehydrogenase (NAD+): BMNI_II0627, BMNI_II0958, BMNI_II1000.
CDP-diacylglycerol <=> Phosphatidylserine. CDP-diacylglycerol + L-Serine <=> CMP + Phosphatidylserine (R01800, EC 2.7.8.8). Catalysed by CDP-diacylglycerol---serine O-phosphatidyltransferase: BMNI_I0458.
Phosphatidylserine <=> Phosphatidylethanolamine. Phosphatidylserine <=> Phosphatidylethanolamine + CO2 (R02055, EC 4.1.1.65). Catalysed by phosphatidylserine decarboxylase: BMNI_I0457.
Phosphatidate <=> CDP-diacylglycerol. CTP + Phosphatidate <=> Diphosphate + CDP-diacylglycerol (R01799, EC 2.7.7.41). Catalysed by phosphatidate cytidylyltransferase: BMNI_I1126.
CDP-diacylglycerol <=> Phosphatidylcholine. CDP-diacylglycerol + Choline <=> CMP + Phosphatidylcholine (R05794, EC 2.7.8.24). Catalysed by phosphatidylcholine synthase: BMNI_II0538.
Phosphatidate <=> 1-Acyl-sn-glycerol 3-phosphate. Phosphatidate + CoA <=> 1-Acyl-sn-glycerol 3-phosphate + Acyl-CoA (R02241, EC 2.3.1.51). Catalysed by 1-acyl-sn-glycerol-3-phosphate acyltransferase: BMNI_I1897.
1,2-Diacyl-sn-glycerol <=> Phosphatidate. ATP + 1,2-Diacyl-sn-glycerol <=> ADP + Phosphatidate (R02240, EC 2.7.1.107). Catalysed by diacylglycerol kinase (ATP): BMNI_I0990.
Phosphatidylethanolamine <=> Phosphatidyl-N-methylethanolamine. S-Adenosyl-L-methionine + Phosphatidylethanolamine <=> S-Adenosyl-L-homocysteine + Phosphatidyl-N-methylethanolamine (R02056, EC 2.1.1.17). Catalysed by phosphatidylethanolamine/phosphatidyl-N-methylethanolamine N-methyltransferase: BMNI_I2028.
Phosphatidyl-N-methylethanolamine <=> Phosphatidyl-N-dimethylethanolamine. S-Adenosyl-L-methionine + Phosphatidyl-N-methylethanolamine <=> S-Adenosyl-L-homocysteine + Phosphatidyl-N-dimethylethanolamine (R03424, EC 2.1.1.71). Catalysed by phosphatidylethanolamine/phosphatidyl-N-methylethanolamine N-methyltransferase: BMNI_I2028.
Phosphatidyl-N-dimethylethanolamine <=> Phosphatidylcholine. S-Adenosyl-L-methionine + Phosphatidyl-N-dimethylethanolamine <=> S-Adenosyl-L-homocysteine + Phosphatidylcholine (R01320, EC 2.1.1.71). Catalysed by phosphatidylethanolamine/phosphatidyl-N-methylethanolamine N-methyltransferase: BMNI_I2028.
ADP <=> ATP. ATP + NDP <=> ADP + Nucleoside triphosphate (R00331, EC 2.7.4.6). Catalysed by nucleoside-diphosphate kinase: BMNI_I0690.
L-Glutamate 5-semialdehyde <=> L-Glutamyl 5-phosphate. L-Glutamate 5-semialdehyde + Orthophosphate + NADP+ <=> L-Glutamyl 5-phosphate + NADPH + H+ (R03313, EC 1.2.1.41). Catalysed by glutamate-5-semialdehyde dehydrogenase: BMNI_I1763.
N-Acetyl-L-glutamate 5-semialdehyde <=> N-Acetyl-L-glutamate 5-phosphate. N-Acetyl-L-glutamate 5-semialdehyde + Orthophosphate + NADP+ <=> N-Acetyl-L-glutamate 5-phosphate + NADPH + H+ (R03443, EC 1.2.1.38). Catalysed by N-acetyl-gamma-glutamyl-phosphate reductase: BMNI_I0780.
L-Ornithine <=> Putrescine. L-Ornithine <=> Putrescine + CO2 (R00670, EC 4.1.1.17). Catalysed by ornithine decarboxylase: BMNI_II0097.
L-Ornithine <=> L-Proline. L-Ornithine <=> L-Proline + Ammonia (R00671, EC 4.3.1.12). Catalysed by ornithine cyclodeaminase: BMNI_II0836.
sn-Glycerol 3-phosphate <=> Glycerone phosphate. sn-Glycerol 3-phosphate + NAD+ <=> Glycerone phosphate + NADH + H+ (R00842, EC 1.1.1.94). Catalysed by glycerol-3-phosphate dehydrogenase (NAD(P)+): BMNI_I1796.
sn-Glycerol 3-phosphate <=> Glycerone phosphate. sn-Glycerol 3-phosphate + NADP+ <=> Glycerone phosphate + NADPH + H+ (R00844, EC 1.1.1.94). Catalysed by glycerol-3-phosphate dehydrogenase (NAD(P)+): BMNI_I1796.
sn-Glycerol 3-phosphate <=> Glycerone phosphate. sn-Glycerol 3-phosphate + FAD <=> Glycerone phosphate + FADH2 (R00848, EC 1.1.5.3). Catalysed by glycerol-3-phosphate dehydrogenase: BMNI_I0197.
sn-Glycerol 3-phosphate <=> 1-Acyl-sn-glycerol 3-phosphate. Acyl phosphate + sn-Glycerol 3-phosphate <=> 1-Acyl-sn-glycerol 3-phosphate + Orthophosphate (R12241, EC 2.3.1.275). Catalysed by acyl phosphate:glycerol-3-phosphate acyltransferase: BMNI_II0566.
D-Ribulose 5-phosphate <=> D-Xylulose 5-phosphate (R01529, EC 5.1.3.1). Catalysed by ribulose-phosphate 3-epimerase: BMNI_I0836.
2-Polyprenyl-6-methoxyphenol <=> 2-Polyprenyl-6-methoxy-1,4-benzoquinone. 2-Polyprenyl-6-methoxyphenol + Oxygen <=> 2-Polyprenyl-6-methoxy-1,4-benzoquinone + H2O (R08773, EC 1.14.13.-). Catalysed by 2-octaprenyl-6-methoxyphenol hydroxylase: BMNI_I1805, BMNI_II0539.
2-Polyprenyl-6-methoxy-1,4-benzoquinone <=> 2-Polyprenyl-3-methyl-6-methoxy-1,4-benzoquinone. 2-Polyprenyl-6-methoxy-1,4-benzoquinone + S-Adenosyl-L-methionine <=> 2-Polyprenyl-3-methyl-6-methoxy-1,4-benzoquinone + S-Adenosyl-L-homocysteine (R08774). Catalysed by demethylmenaquinone methyltransferase / 2-methoxy-6-polyprenyl-1,4-benzoquinol methylase: BMNI_II1009.
D-Fructose 1,6-bisphosphate <=> Glycerone phosphate + D-Glyceraldehyde 3-phosphate (R01068, EC 4.1.2.13). Catalysed by fructose-bisphosphate aldolase, class II: BMNI_II0811.
D-Glyceraldehyde 3-phosphate <=> Glycerone phosphate (R01015, EC 5.3.1.1). Catalysed by triosephosphate isomerase (TIM): BMNI_I1108.
D-Glyceraldehyde 3-phosphate <=> 3-Phospho-D-glyceroyl phosphate. D-Glyceraldehyde 3-phosphate + Orthophosphate + NAD+ <=> 3-Phospho-D-glyceroyl phosphate + NADH + H+ (R01061, EC 1.2.1.12). Catalysed by glyceraldehyde 3-phosphate dehydrogenase (phosphorylating): BMNI_I1660.
D-Glyceraldehyde 3-phosphate + D-Fructose 6-phosphate <=> D-Erythrose 4-phosphate + D-Xylulose 5-phosphate. D-Fructose 6-phosphate + D-Glyceraldehyde 3-phosphate <=> D-Erythrose 4-phosphate + D-Xylulose 5-phosphate (R01067, EC 2.2.1.1). Catalysed by transketolase: BMNI_I1659.
D-Glyceraldehyde 3-phosphate + Sedoheptulose 7-phosphate <=> D-Xylulose 5-phosphate + D-Ribose 5-phosphate. Sedoheptulose 7-phosphate + D-Glyceraldehyde 3-phosphate <=> D-Ribose 5-phosphate + D-Xylulose 5-phosphate (R01641, EC 2.2.1.1). Catalysed by transketolase: BMNI_I1659.
D-Ribose 5-phosphate <=> 5-Phospho-alpha-D-ribose 1-diphosphate. ATP + D-Ribose 5-phosphate <=> AMP + 5-Phospho-alpha-D-ribose 1-diphosphate (R01049, EC 2.7.6.1). Catalysed by ribose-phosphate pyrophosphokinase: BMNI_I1478.
D-Ribose 5-phosphate <=> D-Ribulose 5-phosphate (R01056, EC 5.3.1.6). Catalysed by ribose 5-phosphate isomerase A: BMNI_I0986.
D-Glyceraldehyde 3-phosphate + Sedoheptulose 7-phosphate <=> D-Erythrose 4-phosphate + D-Fructose 6-phosphate. Sedoheptulose 7-phosphate + D-Glyceraldehyde 3-phosphate <=> D-Erythrose 4-phosphate + D-Fructose 6-phosphate (R08575, EC 2.2.1.2). Catalysed by transaldolase: BMNI_I1727.
D-Fructose 6-phosphate <=> D-Fructose 1,6-bisphosphate. D-Fructose 1,6-bisphosphate + H2O <=> D-Fructose 6-phosphate + Orthophosphate (R00762, EC 3.1.3.11). Catalysed by fructose-1,6-bisphosphatase I: BMNI_II0812; fructose-1,6-bisphosphatase II / sedoheptulose-1,7-bisphosphatase: BMNI_I1235.
2-Oxoadipate <=> Glutaryl-CoA. 2-Oxoadipate + CoA + NAD+ <=> Glutaryl-CoA + CO2 + NADH + H+ (R01933, EC 1.2.1.-). Catalysed by dihydrolipoyl dehydrogenase: BMNI_I1097, BMNI_I1825, BMNI_II0492; 2-oxoglutarate dehydrogenase E2 component (dihydrolipoamide succinyltransferase): BMNI_I1829.
Glutaryl-CoA <=> Crotonoyl-CoA. Glutaryl-CoA + Electron-transferring flavoprotein <=> Crotonoyl-CoA + Reduced electron-transferring flavoprotein + CO2 (R02488, EC 1.3.8.6). Catalysed by glutaryl-CoA dehydrogenase: BMNI_I1059.
Indole <=> L-Tryptophan. L-Serine + Indole <=> L-Tryptophan + H2O (R00674, EC 4.2.1.20). Catalysed by tryptophan synthase alpha chain: BMNI_I2006; tryptophan synthase beta chain: BMNI_I2008.
L-Arginine <=> Urea + L-Ornithine. L-Arginine + H2O <=> L-Ornithine + Urea (R00551, EC 3.5.3.1). Catalysed by arginase: BMNI_II0837.
Agmatine <=> Putrescine. Agmatine + H2O <=> Putrescine + Urea (R01157, EC 3.5.3.11). Catalysed by agmatinase: BMNI_I0781, BMNI_I1860.
Propanoyl-CoA <=> (S)-Methylmalonyl-CoA. ATP + Propanoyl-CoA + HCO3- <=> ADP + Orthophosphate + (S)-Methylmalonyl-CoA (R01859, EC 6.4.1.3). Catalysed by propionyl-CoA carboxylase alpha subunit: BMNI_I1156; propionyl-CoA carboxylase beta subunit: BMNI_I1155.
Prephenate <=> 3-(4-Hydroxyphenyl)pyruvate. Prephenate + NAD+ <=> 3-(4-Hydroxyphenyl)pyruvate + CO2 + NADH + H+ (R01728, EC 1.3.1.12). Catalysed by cyclohexadieny/prephenate dehydrogenase: BMNI_I1892.
Isocitrate <=> Oxalosuccinate. Isocitrate + NADP+ <=> Oxalosuccinate + NADPH + H+ (R01899, EC 1.1.1.42). Catalysed by isocitrate dehydrogenase: BMNI_I1166.
Oxalosuccinate <=> 2-Oxoglutarate. Oxalosuccinate <=> 2-Oxoglutarate + CO2 (R00268, EC 1.1.1.42). Catalysed by isocitrate dehydrogenase: BMNI_I1166.
(S)-Malate <=> Fumarate. (S)-Malate <=> Fumarate + H2O (R01082, EC 4.2.1.2). Catalysed by fumarate hydratase, class I: BMNI_I0942; fumarate hydratase, class II: BMNI_II0186.
D-Glucose 1-phosphate <=> alpha-D-Glucose 6-phosphate (R00959, EC 5.4.2.2). Catalysed by phosphoglucomutase: BMNI_I0056.
alpha-D-Glucose 6-phosphate <=> beta-D-Glucose 6-phosphate (R02739, EC 5.3.1.9). Catalysed by glucose-6-phosphate isomerase: BMNI_I0312.
beta-D-Glucose 6-phosphate <=> D-Glucono-1,5-lactone 6-phosphate. beta-D-Glucose 6-phosphate + NADP+ <=> D-Glucono-1,5-lactone 6-phosphate + NADPH + H+ (R02736, EC 1.1.1.363, 1.1.1.49). Catalysed by glucose-6-phosphate 1-dehydrogenase: BMNI_II0722.
D-Glucono-1,5-lactone 6-phosphate <=> 6-Phospho-D-gluconate. D-Glucono-1,5-lactone 6-phosphate + H2O <=> 6-Phospho-D-gluconate (R02035, EC 3.1.1.31). Catalysed by 6-phosphogluconolactonase: BMNI_II0723.
6-Phospho-D-gluconate <=> D-Ribulose 5-phosphate. 6-Phospho-D-gluconate + NADP+ <=> D-Ribulose 5-phosphate + CO2 + NADPH + H+ (R01528, EC 1.1.1.44). Catalysed by 6-phosphogluconate dehydrogenase: BMNI_II0107.
6-Phospho-D-gluconate <=> D-Ribulose 5-phosphate. 6-Phospho-D-gluconate + NAD+ <=> D-Ribulose 5-phosphate + CO2 + NADH + H+ (R10221, EC 1.1.1.343). Catalysed by 6-phosphogluconate dehydrogenase: BMNI_II0107.
beta-D-Glucose 6-phosphate <=> D-Glucono-1,5-lactone 6-phosphate. beta-D-Glucose 6-phosphate + NAD+ <=> D-Glucono-1,5-lactone 6-phosphate + NADH + H+ (R10907, EC 1.1.1.363). Catalysed by glucose-6-phosphate 1-dehydrogenase: BMNI_II0722.
alpha-D-Glucose 6-phosphate <=> beta-D-Fructose 6-phosphate (R02740, EC 5.3.1.9). Catalysed by glucose-6-phosphate isomerase: BMNI_I0312.
alpha-D-Glucose 6-phosphate <=> D-Fructose 6-phosphate (R13199, EC 5.3.1.9). Catalysed by glucose-6-phosphate isomerase: BMNI_I0312.
D-Glucose 1-phosphate <=> D-Glucose 6-phosphate (R08639, EC 5.4.2.2). Catalysed by phosphoglucomutase: BMNI_I0056.
D-Glucose 6-phosphate <=> D-Glucose. ATP + D-Glucose <=> ADP + D-Glucose 6-phosphate (R00299, EC 2.7.1.2). Catalysed by glucokinase: BMNI_II0990.
D-Glucose 6-phosphate <=> D-Fructose 6-phosphate (R00771, EC 5.3.1.9). Catalysed by glucose-6-phosphate isomerase: BMNI_I0312.
1D-myo-Inositol 3-phosphate <=> myo-Inositol. 1D-myo-Inositol 3-phosphate + H2O <=> myo-Inositol + Orthophosphate (R01187, EC 3.1.3.25). Catalysed by myo-inositol-1(or 4)-monophosphatase: BMNI_I1645, BMNI_II0203, BMNI_II0668.
myo-Inositol <=> 2,4,6/3,5-Pentahydroxycyclohexanone. myo-Inositol + NAD+ <=> 2,4,6/3,5-Pentahydroxycyclohexanone + NADH + H+ (R01183, EC 1.1.1.18). Catalysed by myo-inositol 2-dehydrogenase / D-chiro-inositol 1-dehydrogenase: BMNI_II0662.
L-Homoserine <=> O-Succinyl-L-homoserine. Succinyl-CoA + L-Homoserine <=> CoA + O-Succinyl-L-homoserine (R01777, EC 2.3.1.46). Catalysed by homoserine O-succinyltransferase/O-acetyltransferase: BMNI_II0455.
Succinate <=> Succinyl-CoA. ATP + Succinate + CoA <=> ADP + Orthophosphate + Succinyl-CoA (R00405, EC 6.2.1.5). Catalysed by succinyl-CoA synthetase alpha subunit: BMNI_I1831; succinyl-CoA synthetase beta subunit: BMNI_I1832.
Succinate <=> Fumarate. Quinone + Succinate <=> Hydroquinone + Fumarate (R02164, EC 1.3.5.1). Catalysed by succinate dehydrogenase flavoprotein subunit: BMNI_I1808; succinate dehydrogenase iron-sulfur subunit: BMNI_I1807; succinate dehydrogenase cytochrome b subunit: BMNI_I1810; succinate dehydrogenase membrane anchor subunit: BMNI_I1809.
Succinate <=> Succinyl-CoA. Succinyl-CoA + Acetate <=> Acetyl-CoA + Succinate (R10343, EC 2.8.3.18). Catalysed by succinyl-CoA:acetate CoA-transferase: BMNI_I1031.
L-Threonine <=> Glycine. L-Threonine <=> Glycine + Acetaldehyde (R00751, EC 4.1.2.48). Catalysed by threonine aldolase: BMNI_II0050.
L-Threonine <=> 2-Oxobutanoate. L-Threonine <=> 2-Oxobutanoate + Ammonia (R00996, EC 4.3.1.19). Catalysed by threonine dehydratase: BMNI_I1024.
Penicillin <=> 6-Aminopenicillanate. Penicillin + H2O <=> Carboxylate + 6-Aminopenicillanate (R02170, EC 3.5.1.11). Catalysed by penicillin G amidase: BMNI_II1030.
Fe-coproporphyrin III <=> Coproporphyrin III. Fe-coproporphyrin III + 2 H+ <=> Coproporphyrin III + Fe2+ (R11329, EC 4.99.1.9). Catalysed by protoporphyrin/coproporphyrin ferrochelatase: BMNI_II0074.
Aminofructose 6-phosphate <=> Iminoerythrose 4-phosphate. Aminofructose 6-phosphate + D-Ribose 5-phosphate <=> Iminoerythrose 4-phosphate + Sedoheptulose 7-phosphate (R06590, EC 2.2.1.1). Catalysed by transketolase: BMNI_I1659.
AMP <=> ADP. ATP + AMP <=> 2 ADP (R00127, EC 2.7.4.3). Catalysed by adenylate kinase: BMNI_I0720, BMNI_I1180.
IMP <=> 1-(5'-Phosphoribosyl)-5-formamido-4-imidazolecarboxamide. IMP + H2O <=> 1-(5'-Phosphoribosyl)-5-formamido-4-imidazolecarboxamide (R01127, EC 3.5.4.10). Catalysed by phosphoribosylaminoimidazolecarboxamide formyltransferase / IMP cyclohydrolase: BMNI_I1738.
IMP <=> Xanthosine 5'-phosphate. IMP + NAD+ + H2O <=> Xanthosine 5'-phosphate + NADH + H+ (R01130, EC 1.1.1.205). Catalysed by IMP dehydrogenase: BMNI_II0333.
Xanthosine 5'-phosphate <=> Xanthine. Xanthosine 5'-phosphate + Diphosphate <=> Xanthine + 5-Phospho-alpha-D-ribose 1-diphosphate (R02142, EC 2.4.2.22, 2.4.2.8). Catalysed by hypoxanthine phosphoribosyltransferase: BMNI_I1889; xanthine phosphoribosyltransferase: BMNI_I1019.
Xanthosine 5'-phosphate <=> Xanthosine. Xanthosine 5'-phosphate + H2O <=> Xanthosine + Orthophosphate (R02719, EC 3.1.3.5). Catalysed by 5'/3'-nucleotidase: BMNI_I0872.
L-Asparagine <=> L-Aspartate. L-Asparagine + H2O <=> L-Aspartate + Ammonia (R00485, EC 3.5.1.1). Catalysed by L-asparaginase: BMNI_I1863, BMNI_I1865.
Sulfate <=> Adenylyl sulfate. ATP + Sulfate <=> Diphosphate + Adenylyl sulfate (R00529, EC 2.7.7.4). Catalysed by bifunctional enzyme CysN/CysC: BMNI_I0191; sulfate adenylyltransferase subunit 2: BMNI_I0190.
Ethanol <=> Acetaldehyde. Ethanol + NAD+ <=> Acetaldehyde + NADH + H+ (R00754, EC 1.1.1.1). Catalysed by alcohol dehydrogenase: BMNI_I0838, BMNI_II0683; S-(hydroxymethyl)glutathione dehydrogenase / alcohol dehydrogenase: BMNI_I0131; alcohol dehydrogenase, propanol-preferring: BMNI_I0200, BMNI_I1034.
5-Phosphoribosylamine <=> 5-Phospho-alpha-D-ribose 1-diphosphate. 5-Phosphoribosylamine + Diphosphate + L-Glutamate <=> L-Glutamine + 5-Phospho-alpha-D-ribose 1-diphosphate + H2O (R01072, EC 2.4.2.14). Catalysed by amidophosphoribosyltransferase: BMNI_I0460.
L-Leucine <=> 4-Methyl-2-oxopentanoate. L-Leucine + 2-Oxoglutarate <=> 4-Methyl-2-oxopentanoate + L-Glutamate (R01090, EC 2.6.1.42). Catalysed by branched-chain amino acid aminotransferase: BMNI_II0622.
Butanoyl-CoA <=> Crotonoyl-CoA. Butanoyl-CoA + FAD <=> FADH2 + Crotonoyl-CoA (R01175, EC 1.3.8.1, 1.3.8.7). Catalysed by butyryl-CoA dehydrogenase: BMNI_II0415; acyl-CoA dehydrogenase: BMNI_II0746.
alpha-D-Glucose <=> beta-D-Glucose (R01602, EC 5.1.3.3). Catalysed by aldose 1-epimerase: BMNI_I0844.
beta-D-Glucose <=> beta-D-Glucose 6-phosphate. ATP + beta-D-Glucose <=> ADP + beta-D-Glucose 6-phosphate (R01600, EC 2.7.1.2). Catalysed by glucokinase: BMNI_II0990.
Apo-[acyl-carrier protein] <=> Acyl-carrier protein. CoA + Apo-[acyl-carrier protein] <=> Adenosine 3',5'-bisphosphate + Acyl-carrier protein (R01625, EC 2.7.8.7). Catalysed by holo-[acyl-carrier protein] synthase: BMNI_I0660; enterobactin synthetase component D / holo-[acyl-carrier protein] synthase: BMNI_II0012.
alpha-D-Glucose <=> alpha-D-Glucose 6-phosphate. ATP + alpha-D-Glucose <=> ADP + alpha-D-Glucose 6-phosphate (R01786, EC 2.7.1.2). Catalysed by glucokinase: BMNI_II0990.
(S)-3-Hydroxybutanoyl-CoA <=> Acetoacetyl-CoA. (S)-3-Hydroxybutanoyl-CoA + NAD+ <=> Acetoacetyl-CoA + NADH + H+ (R01975, EC 1.1.1.35). Catalysed by 3-hydroxyacyl-CoA dehydrogenase / enoyl-CoA hydratase / 3-hydroxybutyryl-CoA epimerase: BMNI_II0740.
N-Acetylornithine <=> N-Acetyl-L-glutamate 5-semialdehyde. N-Acetylornithine + 2-Oxoglutarate <=> N-Acetyl-L-glutamate 5-semialdehyde + L-Glutamate (R02283, EC 2.6.1.11). Catalysed by acetylornithine/N-succinyldiaminopimelate aminotransferase: BMNI_I0327.
(S)-3-Hydroxybutanoyl-CoA <=> Crotonoyl-CoA. (S)-3-Hydroxybutanoyl-CoA <=> Crotonoyl-CoA + H2O (R03026, EC 4.2.1.150, 4.2.1.17). Catalysed by enoyl-CoA hydratase: BMNI_I2081, BMNI_II0213, BMNI_II1028; short-chain-enoyl-CoA hydratase: BMNI_I1946; 3-hydroxyacyl-CoA dehydrogenase / enoyl-CoA hydratase / 3-hydroxybutyryl-CoA epimerase: BMNI_II0740.
(S)-2-Methylbutanoyl-CoA <=> 2-Methylbut-2-enoyl-CoA. (S)-2-Methylbutanoyl-CoA + Acceptor <=> 2-Methylbut-2-enoyl-CoA + Reduced acceptor (R03172, EC 1.3.8.1, 1.3.8.7). Catalysed by butyryl-CoA dehydrogenase: BMNI_II0415; acyl-CoA dehydrogenase: BMNI_II0746.
Links (S)-2-Methylbutanoyl-CoA and CoA. (S)-2-Methylbutanoyl-CoA + Enzyme N6-(dihydrolipoyl)lysine <=> CoA + [Dihydrolipoyllysine-residue (2-methylpropanoyl)transferase] S-(2-methylbutanoyl)dihydrolipoyllysine (R03174, EC 2.3.1.168). Catalysed by 2-oxoisovalerate dehydrogenase E2 component (dihydrolipoyl transacylase): BMNI_II0491.
5-Phosphoribosylamine <=> 5'-Phosphoribosylglycinamide. ATP + 5-Phosphoribosylamine + Glycine <=> ADP + Orthophosphate + 5'-Phosphoribosylglycinamide (R04144, EC 6.3.4.13). Catalysed by phosphoribosylamine---glycine ligase: BMNI_I0429.
5'-Phosphoribosylglycinamide <=> 5'-Phosphoribosyl-N-formylglycinamide. 10-Formyltetrahydrofolate + 5'-Phosphoribosylglycinamide <=> Tetrahydrofolate + 5'-Phosphoribosyl-N-formylglycinamide (R04325, EC 2.1.2.2). Catalysed by phosphoribosylglycinamide formyltransferase 1: BMNI_I0706.
5'-Phosphoribosyl-N-formylglycinamide <=> 2-(Formamido)-N1-(5'-phosphoribosyl)acetamidine. ATP + 5'-Phosphoribosyl-N-formylglycinamide + L-Glutamine + H2O <=> ADP + Orthophosphate + 2-(Formamido)-N1-(5'-phosphoribosyl)acetamidine + L-Glutamate (R04463, EC 6.3.5.3). Catalysed by phosphoribosylformylglycinamidine synthase subunit PurS: BMNI_I0829; phosphoribosylformylglycinamidine synthase subunit PurQ / glutaminase: BMNI_I0828; phosphoribosylformylglycinamidine synthase subunit PurL: BMNI_I0825.
2-(Formamido)-N1-(5'-phosphoribosyl)acetamidine <=> Aminoimidazole ribotide. ATP + 2-(Formamido)-N1-(5'-phosphoribosyl)acetamidine <=> ADP + Orthophosphate + Aminoimidazole ribotide (R04208, EC 6.3.3.1). Catalysed by phosphoribosylformylglycinamidine cyclo-ligase: BMNI_I0707.
Aminoimidazole ribotide <=> 5-Carboxyamino-1-(5-phospho-D-ribosyl)imidazole. ATP + Aminoimidazole ribotide + HCO3- <=> ADP + Orthophosphate + 5-Carboxyamino-1-(5-phospho-D-ribosyl)imidazole (R07404, EC 6.3.4.18). Catalysed by 5-(carboxyamino)imidazole ribonucleotide synthase: BMNI_I1675.
5-Carboxyamino-1-(5-phospho-D-ribosyl)imidazole <=> 1-(5-Phospho-D-ribosyl)-5-amino-4-imidazolecarboxylate (R07405, EC 5.4.99.18). Catalysed by 5-(carboxyamino)imidazole ribonucleotide mutase: BMNI_I1674.
1-(5-Phospho-D-ribosyl)-5-amino-4-imidazolecarboxylate <=> 1-(5'-Phosphoribosyl)-5-amino-4-(N-succinocarboxamide)-imidazole. ATP + 1-(5-Phospho-D-ribosyl)-5-amino-4-imidazolecarboxylate + L-Aspartate <=> ADP + Orthophosphate + 1-(5'-Phosphoribosyl)-5-amino-4-(N-succinocarboxamide)-imidazole (R04591, EC 6.3.2.6). Catalysed by phosphoribosylaminoimidazole-succinocarboxamide synthase: BMNI_I0830.
1-(5'-Phosphoribosyl)-5-amino-4-(N-succinocarboxamide)-imidazole <=> 1-(5'-Phosphoribosyl)-5-amino-4-imidazolecarboxamide. 1-(5'-Phosphoribosyl)-5-amino-4-(N-succinocarboxamide)-imidazole <=> Fumarate + 1-(5'-Phosphoribosyl)-5-amino-4-imidazolecarboxamide (R04559, EC 4.3.2.2). Catalysed by adenylosuccinate lyase: BMNI_I0835.
1-(5'-Phosphoribosyl)-5-amino-4-imidazolecarboxamide <=> 1-(5'-Phosphoribosyl)-5-formamido-4-imidazolecarboxamide. 10-Formyltetrahydrofolate + 1-(5'-Phosphoribosyl)-5-amino-4-imidazolecarboxamide <=> Tetrahydrofolate + 1-(5'-Phosphoribosyl)-5-formamido-4-imidazolecarboxamide (R04560, EC 2.1.2.3). Catalysed by phosphoribosylaminoimidazolecarboxamide formyltransferase / IMP cyclohydrolase: BMNI_I1738.
(2S,3S)-3-Hydroxy-2-methylbutanoyl-CoA <=> 2-Methylacetoacetyl-CoA. (2S,3S)-3-Hydroxy-2-methylbutanoyl-CoA + NAD+ <=> 2-Methylacetoacetyl-CoA + NADH + H+ (R04203, EC 1.1.1.35). Catalysed by 3-hydroxyacyl-CoA dehydrogenase / enoyl-CoA hydratase / 3-hydroxybutyryl-CoA epimerase: BMNI_II0740.
(2S,3S)-3-Hydroxy-2-methylbutanoyl-CoA <=> 2-Methylbut-2-enoyl-CoA. (2S,3S)-3-Hydroxy-2-methylbutanoyl-CoA <=> 2-Methylbut-2-enoyl-CoA + H2O (R04204, EC 4.2.1.17). Catalysed by enoyl-CoA hydratase: BMNI_I2081, BMNI_II0213, BMNI_II1028; 3-hydroxyacyl-CoA dehydrogenase / enoyl-CoA hydratase / 3-hydroxybutyryl-CoA epimerase: BMNI_II0740.
2-Octaprenyl-6-methoxy-1,4-benzoquinone <=> 2-Octaprenyl-3-methyl-6-methoxy-1,4-benzoquinone. 2-Octaprenyl-6-methoxy-1,4-benzoquinone + S-Adenosyl-L-methionine <=> 2-Octaprenyl-3-methyl-6-methoxy-1,4-benzoquinone + S-Adenosyl-L-homocysteine (R04990). Catalysed by demethylmenaquinone methyltransferase / 2-methoxy-6-polyprenyl-1,4-benzoquinol methylase: BMNI_II1009.
2-Octaprenyl-3-methyl-5-hydroxy-6-methoxy-1,4-benzoquinone <=> Ubiquinone-8. 2-Octaprenyl-3-methyl-5-hydroxy-6-methoxy-1,4-benzoquinone + S-Adenosyl-L-methionine <=> Ubiquinone-8 + S-Adenosyl-L-homocysteine (R05614, EC 2.1.1.64). Catalysed by 2-polyprenyl-6-hydroxyphenyl methylase / 3-demethylubiquinone-9 3-methyltransferase: BMNI_I1782.
UDP-glucose <=> D-Glucose 1-phosphate. UTP + D-Glucose 1-phosphate <=> Diphosphate + UDP-glucose (R00289, EC 2.7.7.9). Catalysed by UTP--glucose-1-phosphate uridylyltransferase: BMNI_II0069.
D-Fructose <=> D-Fructose 6-phosphate. ATP + D-Fructose <=> ADP + D-Fructose 6-phosphate (R00760, EC 2.7.1.4). Catalysed by fructokinase: BMNI_I0116.
(S)-3-Methyl-2-oxopentanoic acid + Enzyme N6-(lipoyl)lysine <=> [Dihydrolipoyllysine-residue (2-methylpropanoyl)transferase] S-(2-methylbutanoyl)dihydrolipoyllysine + CO2 (R04225, EC 1.2.4.4). Catalysed by 2-oxoisovalerate dehydrogenase E1 component subunit alpha: BMNI_II0489; 2-oxoisovalerate dehydrogenase E1 component subunit beta: BMNI_II0490; 2-oxoisovalerate dehydrogenase E1 component: BMNI_II0033, BMNI_II1026.
Prephytoene diphosphate <=> all-trans-Phytoene + Diphosphate (R07270, EC 2.5.1.32). Catalysed by 15-cis-phytoene synthase: BMNI_I0880.
Enzyme N6-(dihydrolipoyl)lysine + NAD+ <=> Enzyme N6-(lipoyl)lysine + NADH + H+ (R07618, EC 1.8.1.4). Catalysed by dihydrolipoyl dehydrogenase: BMNI_I1097, BMNI_I1825, BMNI_II0492.

Other genes on the map
BMNI_I0511: pyruvate phosphate dikinase [K01006; EC 2.7.9.1]
BMNI_I0770: putative glycerol-3-phosphate acyltransferase PlsX [K03621; EC 2.3.1.274]
BMNI_II0279: hypothetical protein [K24843]

Name of this pathway: Biosynthesis of secondary metabolites - Brucella melitensis NI
KEGG pathway bmw01110

Modules complete in this genome
Valine/isoleucine biosynthesis, pyruvate => valine / 2-oxobutanoate => isoleucine (M00019)
Cysteine biosynthesis, serine => cysteine (M00021)
Shikimate pathway, phosphoenolpyruvate + erythrose-4P => chorismate (M00022)
Tryptophan biosynthesis, chorismate => tryptophan (M00023)
Histidine biosynthesis, PRPP => histidine (M00026)
Glyoxylate cycle (M00012)
Threonine biosynthesis, aspartate => homoserine => threonine (M00018)
Leucine biosynthesis, 2-oxoisovalerate => 2-oxoisocaproate (M00432)
